Exchange and demand reactions in Achromobacter xylosoxidans
Subsystem of Achromobacter xylosoxidans GCA_013413495.1 (cristalzucsd/Achromobacter_xylosoxidans), a genome-scale metabolic model of Achromobacter xylosoxidans. It holds 356 reactions.

Boundary reactions, extracellular, both ways: Phosphate; CO2; Iron (Fe3+); H+; Manganese; Succinate; Fe2+; Zinc; Magnesium; Calcium; Nickel; Copper; Selenate; Co2+; H2O; Molybdate; Sulfate; Ammonium; Potassium; Sodium; Chloride; O2; Tungstate; Selenite.
Boundary reactions, extracellular, leaves the system: L-Methionine; L-Methionine Sulfoxide; N-Acetyl-D-glucosamine; Cellobiose; L-Carnitine; Hypoxanthine; L-Isoleucine; Choline; L-Lactate; L-Leucine; D-Gluconate; Nitrate; Ornithine; L-Glutamine; L-Proline; Glycerol; D-Mannose; Adenine; 4-Aminobutanoate; Acetate; 2-Oxoglutarate; L-Alanine; L-Arginine; L-Aspartate; Pyruvate; Thymidine; D-Ribose; L-Tyrosine; Cytidine; Deoxycytidine; Fumarate; D-Sorbitol; L-Glutamate; Guanine; Biotin; Putrescine; Spermidine; Thymine; Xanthosine; D-Glucose; Allantoin; Uracil; L-Valine; Xanthine; Deoxyguanosine; L-Arabinose; D-Fructose; D-Galactose; D-Xylose; Deoxyuridine; Formate; Glycine; Hydrogen; L-Lysine; L-Serine; Thiamin; L-Tryptophan; Deoxyinosine; FMN; Oxidized glutathione; Trimethylamine N-oxide; Acetaldehyde; Melibiose; Sucrose; Trehalose; Hexadecenoate (n-C16:1); D-Lactate; Tetradecenoate (n-C14:1); Hydrogen sulfide; Reduced glutathione; Meso-2,6-Diaminoheptanedioate; N-Acetylneuraminate; AMP; Dihydroxyacetone; L-Fucose; D-Methionine; L-tartrate; Taurine; Maltopentaose; D-Glyceraldehyde; D-Glucuronate; NMN; Urea; D-Fructose 6-phosphate; L-Rhamnose; Tetradecanoate (n-C14:0); Glycolate; D-Glucose 6-phosphate; 2-Dehydro-3-deoxy-D-gluconate; S-Methyl-L-methionine; D-Galactarate; L-Idonate; Indole; 3-hydroxycinnamic acid; Acetoacetate; N-Acetyl-D-mannosamine; D-Galacturonate; Adenosine; Inosine; Glycerol 3-phosphate; Butyrate (n-C4:0); Lactose; Octadecanoate (n-C18:0); Cob(I)alamin; Nicotinate; Deoxyadenosine; D-Serine; D-Glucosamine 6-phosphate; 1,5-Diaminopentane; Octadecenoate (n-C18:1); Cyanate; D-Galactonate; Glycine betaine; Sulfite; L-Ascorbate; Beta-Alanine; Agmatine; Myo-Inositol hexakisphosphate; Phosphonate; Hexanoate (n-C6:0); L-Lyxose; N-Acetylmuramate; Decanoate (n-C10:0); D-Allose; Octanoate (n-C8:0); Gamma-butyrobetaine; L-Xylulose; GDP; GTP; Trimethylamine; D-Fructuronate; Maltotriose; Cobinamide; Aerobactin; Coprogen; Methane; Adenosylcobalamin; Propionate (n-C3:0); Nitric oxide; Flavin adenine dinucleotide oxidized; Methanol; Fe(III)dicitrate; Fe(III)hydroxamate; Ferrichrome; Fe-enterobactin; Generic ferrioxamine-Fe-III; 3 AMP; Guanosine 3 phosphate; 3 UMP; (R)-Glycerate.
Boundary reactions, extracellular, leaves the system: (enterobacterial common antigen)x4 core oligosaccharide lipid A; D-Malate; Mercury charged 2; Protoheme; Methanesulfonate; 2',3'-Cyclic AMP; 2',3'-Cyclic GMP; 2',3'-Cyclic UMP; Sulfoacetate; Butanesulfonate; Ethanesulfonate; Tyramine; IMP; Fe(III)hydoxamate, unloaded; 2,3-diaminopropionate; Cadmium; Enterochelin; Ferrichrome minus Fe(III); Cys Gly; N,N'-diacetylchitobiose; GMP; Hydrogen peroxide; UMP; Pyridoxamine; Fructoselysine; Phosphoethanolamine KDO(2)-lipid (A); Hepta-acylated core oligosaccharide lipid A (E. coli); Ethanolamine; Hexadecanoate (n-C16:0); D-Glucarate; D-Alanine; D-Mannitol; Maltose; (R)-Pantothenate; L-Asparagine; Citrate; L-Malate; D-Glucosamine; Myo-Inositol; L-Phenylalanine; L-Threonine; Uridine; Dodecanoate (n-C12:0); Alpha-D-Ribose 5-phosphate; Glycerol 2-phosphate; Hepta-acylated KDO(2)-lipid (A); CMP; Maltohexaose; Cytosine; Ethanol; Sn-Glycero-3-phosphoethanolamine; Phenylacetaldehyde; L-Histidine; Dimethyl sulfoxide; (S)-Propane-1,2-diol; Phenylpropanoate; N-Acetyl-D-glucosamine 1-phosphate; Galactitol; D-Glucuronate 1-phosphate; L-Threonine O-3-phosphate; Formaldehyde; Pyridoxine; N-Acetyl-D-galactosamine; Sulfur dioxide; Dimethyl sulfide; N-Acetyl-D-galactosamine 1-phosphate; Hydrogen cyanide; Phosphotyrosine; UDP-N-acetyl-D-glucosamine; UDP-N-acetyl-D-galactosamine; UDPglucose; UDPgalactose; UDP-D-glucuronate; 1,4-alpha-D-glucan; O-Phospho-L-serine; Xanthosine 5'-phosphate; DAMP; DIMP C10H12N4O7P; Isethionic acid; Arsenite; Thiocyanate; Ferric 2,3-dihydroxybenzoylserine; Ferroxamine minus Fe(3); Sn-Glycero-3-phosphocholine; Glycerophosphoglycerol; Sn-Glycero-3-phospho-1-inositol; Glycerophosphoserine; Phenethylamine; 3,4-Dihydroxyphenylacetaldehyde; L-Cysteine; Guanosine; Orotate; 2(alpha-D-Mannosyl)-D-glycerate; L-methionine-R-sulfoxide; DGMP; 4-Hydroxyphenylacetaldehyde; 3-(3-hydroxy-phenyl)propionate; D-Mannose 6-phosphate; Thiosulfate; Nitrous oxide; Maltotetraose; D-Alanyl-D-alanine; DTMP; Lipoate; Pyridoxal; D-Glucose 1-phosphate; L-Prolinylglycine; Beta D-Galactose; DUMP; (R)-Propane-1,2-diol; Superoxide anion; Alpha-D-Galactose 1-phosphate; DCMP; 2',3'-Cyclic CMP; 3 CMP; Urate; Shikimate; Coprogen unloaded (no Fe(III)); Silver; D-Cysteine; O-Acetyl-L-serine; Cu+; Aerobactin minus Fe3; Dopamine; D-tartrate; L-Galactonate; L-Homoserine; D-Carnitine; L-alanine-D-glutamate-meso-2,6-diaminoheptanedioate-D-alanine; 5-Dehydro-D-gluconate; L-alanine-D-glutamate-meso-2,6-diaminoheptanedioate; Psicoselysine; N-Acetyl-D-glucosamine(anhydrous)N-Acetylmuramic acid; Propanal; L-alanine-D-glutamate; 5-Methylthio-D-ribose; L-alanine-L-glutamate; Tetracycline; Minocycline; Arbutin; D-Xylonate; (2R,4S)-2-methyl-2,3,3,4-tetrahydroxytetrahydrofuran; Doxorubicin; 2,3-Dihydroxypropane-1-sulfonate; Cesium ion; Fusidic acid; Methylphosphonic acid; Chloramphenicol; Novobiocin; 2 Deoxy D glucose.
Boundary reactions, extracellular, leaves the system: Sulphoquinovose; 4-aminobenzoyl-glutamate; Rifampin; 1-O-methyl-Beta-D-glucuronate; Quinate; 3-Hydroxypropanoate; 2-Oxobutanoate; Glyoxylate; Glycogen; Gamma-glutamyl-gamma aminobutyric acid; 4-Hydroxybenzoate; Oxalate; N-Acetyl-L-glutamate; D-Glutamate; L-Citrulline; Hydroxylamine; Gly asp L; Gly glu L; L alanylglycine; Gly pro L; Ala L asp L; Ala Gln; Ala L glu L; Ala His; Ala Leu; Ala L Thr L; Gly asn L; Gly Gln; Gly Met; Met L ala L.
Boundary reactions, cytoplasm, leaves the system: Uracil.
Boundary reactions, extracellular, closed by default: Nitrite.